Pathway: Acarbose and validamycin biosynthesis - Rhodococcus sp. p52
KEGG pathway rhq00525
Organism: Rhodococcus sp. p52 (Prokaryotes > Bacteria > Actinomycetota > Rhodococcus)
The steps and any description are KEGG's general ones. This genome's genes are matched to them by orthology.
Only part of this genome's gene assignments is listed here.
Class: Metabolism > Biosynthesis of other secondary metabolites

Reactions
  D-Glucose 1-phosphate => dTDP-glucose. dTTP + D-Glucose 1-phosphate <=> Diphosphate + dTDP-glucose (R02328, EC 2.7.7.24). Catalysed by glucose-1-phosphate thymidylyltransferase: IM25_07510.
  dTDP-glucose => dTDP-4-oxo-6-deoxy-D-glucose. dTDP-glucose <=> dTDP-4-oxo-6-deoxy-D-glucose + H2O (R06513, EC 4.2.1.46). Catalysed by dTDP-glucose 4,6-dehydratase: IM25_07515.
